Metabolic pathways - Burkholderia plantarii PG1 (part 9 of 10)
KEGG pathway bgp01100
Organism: Burkholderia plantarii PG1 (Prokaryotes > Bacteria > Betaproteobacteria > Burkholderia)
Projected from a reference pathway through KEGG orthologs, so not all of it need apply to this organism.

Further reactions
* Formate <=> CO2. Formate + NAD+ <=> H+ + CO2 + NADH (R00519, EC 1.17.1.9). Catalysed by formate dehydrogenase major subunit: fdhA (BGL_1c08920), fdhA2 (BGL_2c17800); formate dehydrogenase iron-sulfur subunit: fdsB (BGL_1c08930), fdhB (BGL_2c17790); formate dehydrogenase subunit delta: fdsD (BGL_1c08910); formate dehydrogenase subunit gamma: fdsG (BGL_1c08940), fdhG (BGL_2c17780).
* Formyl-CoA <=> Oxalyl-CoA. Oxalyl-CoA <=> Formyl-CoA + CO2 (R01908, EC 4.1.1.8). Catalysed by oxalyl-CoA decarboxylase: oxc (BGL_2c10910).
* Formyl-CoA + Oxalate <=> Oxalyl-CoA + Formate. Formyl-CoA + Oxalate <=> Formate + Oxalyl-CoA (R07290, EC 2.8.3.16). Catalysed by formyl-CoA transferase: BGL_2c10900.
* Formate <=> Oxalate. Oxalate <=> Formate + CO2 (R00522, EC 4.1.1.2). Catalysed by oxalate decarboxylase: oxdD (BGL_1c07880).
* 4-Guanidinobutanamide <=> 4-Guanidinobutanoate. 4-Guanidinobutanamide + H2O <=> 4-Guanidinobutanoate + Ammonia (R03180, EC 3.5.1.4). Catalysed by amidase: BGL_1c01780, amiE, BGL_2c09990, gatA1, BGL_2c15680, BGL_2c20940.
* 4-Guanidinobutanoate <=> 4-Aminobutanoate. 4-Guanidinobutanoate + H2O <=> 4-Aminobutanoate + Urea (R01990, EC 3.5.3.7). Catalysed by guanidinobutyrase: speB (BGL_2c05000).
* L-Arginine <=> D-Arginine (R00567, EC 5.1.1.10). Catalysed by amino-acid racemase: BGL_1c26470.
* D-Arginine <=> 5-Guanidino-2-oxopentanoate. D-Arginine + 2-Oxo acid <=> 5-Guanidino-2-oxopentanoate + D-Amino acid (R02924, EC 2.6.1.21). Catalysed by D-alanine transaminase: dat.
* Indole <=> L-Tryptophan. L-Serine + Indole <=> L-Tryptophan + H2O (R00674, EC 4.2.1.20). Catalysed by tryptophan synthase alpha chain: trpA; tryptophan synthase beta chain: trpB.
* 3-Dehydroshikimate <=> Shikimate. Shikimate + NAD+ <=> 3-Dehydroshikimate + NADH + H+ (R06847, EC 1.1.1.24). Catalysed by quinate/shikimate dehydrogenase (NAD+): aroE2 (BGL_2c04790).
* Pyridoxal phosphate <=> Pyridoxamine phosphate. Pyridoxamine phosphate + H2O + Oxygen <=> Pyridoxal phosphate + Ammonia + Hydrogen peroxide (R00277, EC 1.4.3.5). Catalysed by pyridoxamine 5'-phosphate oxidase: pdxH, BGL_2c02070.
* Pyridoxamine phosphate <=> Pyridoxamine. ATP + Pyridoxamine <=> ADP + Pyridoxamine phosphate (R02493, EC 2.7.1.35). Catalysed by pyridoxine kinase: pdxY.
* D-Gluconic acid <=> D-Glucono-1,5-lactone. D-Glucono-1,5-lactone + H2O <=> D-Gluconic acid (R01519, EC 3.1.1.17). Catalysed by gluconolactonase: BGL_2c15030, BGL_2c18440.
* D-Glucono-1,5-lactone <=> D-Glucose. D-Glucose + Ubiquinone <=> D-Glucono-1,5-lactone + Ubiquinol (R06620, EC 1.1.5.2). Catalysed by quinoprotein glucose dehydrogenase: gcd (BGL_2c12190).
* D-Gluconic acid <=> 6-Phospho-D-gluconate. ATP + D-Gluconic acid <=> ADP + 6-Phospho-D-gluconate (R01737, EC 2.7.1.12). Catalysed by gluconokinase: gntK (BGL_1c05420).
* 2-Dehydro-3-deoxy-D-gluconate <=> (4S)-4,6-Dihydroxy-2,5-dioxohexanoate. 2-Dehydro-3-deoxy-D-gluconate + NAD+ <=> (4S)-4,6-Dihydroxy-2,5-dioxohexanoate + NADH + H+ (R01542, EC 1.1.1.127). Catalysed by 2-dehydro-3-deoxy-D-gluconate 5-dehydrogenase: kduD (BGL_1c25500).
* Thiamine <=> 5-(2-Hydroxyethyl)-4-methylthiazole. Thiamine + Pyridine <=> Heteropyrithiamine + 5-(2-Hydroxyethyl)-4-methylthiazole (R02863, EC 2.5.1.2). Catalysed by thiamine pyridinylase: BGL_2c23410.
* 3-Hydroxy-9,10-secoandrosta-1,3,5(10)-triene-9,17-dione <=> 3,4-Dihydroxy-9,10-secoandrosta-1,3,5(10)-triene-9,17-dione. 3-Hydroxy-9,10-secoandrosta-1,3,5(10)-triene-9,17-dione + Reduced FMN + Oxygen <=> 3,4-Dihydroxy-9,10-secoandrosta-1,3,5(10)-triene-9,17-dione + FMN + H2O (R09819, EC 1.14.14.12). Catalysed by 3-hydroxy-9,10-secoandrosta-1,3,5(10)-triene-9,17-dione monooxygenase reductase component: BGL_2c03320.
* dTTP <=> dTMP. dTTP + H2O <=> dTMP + Diphosphate (R11323, EC 3.6.1.-). Catalysed by nucleoside triphosphate pyrophosphatase: BGL_1c28210.
* Thymidine <=> dTMP. dTMP + H2O <=> Thymidine + Orthophosphate (R01569, EC 3.1.3.5). Catalysed by 5'/3'-nucleotidase: surE.
* 7,8-Diaminononanoate <=> 8-Amino-7-(carboxyamino)nonanoate. 7,8-Diaminononanoate + CO2 <=> 8-Amino-7-(carboxyamino)nonanoate (R12933, EC 6.3.3.3). Catalysed by dethiobiotin synthetase: bioD.
* Pimeloyl-CoA <=> 6-Carboxyhex-2-enoyl-CoA. Pimeloyl-CoA + NAD+ <=> 6-Carboxyhex-2-enoyl-CoA + NADH + H+ (R05311, EC 1.3.1.62). Catalysed by pimeloyl-CoA dehydrogenase large subunit: BGL_1c27570; pimeloyl-CoA dehydrogenase small subunit: BGL_1c27560.
* 3-Hydroxypimeloyl-CoA <=> 3-Oxopimeloyl-CoA. 3-Hydroxypimeloyl-CoA + NAD+ <=> 3-Oxopimeloyl-CoA + NADH + H+ (R05305, EC 1.1.1.35). Catalysed by 3-hydroxyacyl-CoA dehydrogenase: hbd2, hbd4, hbd5.
* 3-Oxopimeloyl-CoA <=> Glutaryl-CoA. 3-Oxopimeloyl-CoA + CoA <=> Glutaryl-CoA + Acetyl-CoA (R05586, EC 2.3.1.16). Catalysed by acetyl-CoA acyltransferase: fadA, BGL_1c32330.
* Biotin <=> Biotinyl-5'-AMP. ATP + Biotin <=> Diphosphate + Biotinyl-5'-AMP (R01074, EC 6.3.4.15). Catalysed by BirA family transcriptional regulator, biotin operon repressor / biotin---[acetyl-CoA-carboxylase] ligase: BGL_1c33950.
* Biotinyl-5'-AMP <=> Holo-[carboxylase]. Biotinyl-5'-AMP + Apo-[carboxylase] <=> AMP + Holo-[carboxylase] (R05145, EC 6.3.4.15). Catalysed by BirA family transcriptional regulator, biotin operon repressor / biotin---[acetyl-CoA-carboxylase] ligase: BGL_1c33950.
* (S)-Allantoin <=> (R)(-)-Allantoin (R03925, EC 5.1.99.3). Catalysed by allantoin racemase: hyuE (BGL_1c24050).
* (S)-Ureidoglycolate <=> Urea. (S)-Ureidoglycolate <=> Glyoxylate + Urea (R00776, EC 4.3.2.3). Catalysed by ureidoglycolate lyase: BGL_1c05250, BGL_1c24010.
* Urea <=> Urea-1-carboxylate. ATP + Urea + HCO3- <=> ADP + Orthophosphate + Urea-1-carboxylate (R00774, EC 6.3.4.6). Catalysed by urea/guanidine carboxylase: BGL_2c09810.
* Urea-1-carboxylate <=> CO2. Urea-1-carboxylate + H2O <=> 2 CO2 + 2 Ammonia (R00005, EC 3.5.1.54). Catalysed by allophanate hydrolase: BGL_2c09820.
* Urea <=> HCO3-. Urea + 2 H2O <=> HCO3- + 2 Ammonia (R13420, EC 3.5.1.5). Catalysed by urease subunit alpha: ureC (BGL_1c07430); urease subunit beta: ureB (BGL_1c07440); urease subunit gamma: urea (BGL_1c07450).
* HCO3- <=> CO2. HCO3- + H+ <=> CO2 + H2O (R10092, EC 4.2.1.1). Catalysed by carbonic anhydrase: BGL_1c14000, BGL_1c27820, can (BGL_1c34190), cynT (BGL_2c17060); carbonic anhydrase: BGL_1c26030.
* alpha-Maltose 1-phosphate <=> Amylose. alpha-Maltose 1-phosphate + Amylose(n) <=> Orthophosphate + Amylose(n+2) (R09994, EC 2.4.99.16). Catalysed by starch synthase (maltosyl-transferring): BGL_2c08250.
* Starch <=> Dextrin. Starch <=> Dextrin + Maltose (R02112, EC 3.2.1.1). Catalysed by maltose alpha-D-glucosyltransferase / alpha-amylase: BGL_2c08240.
* Maltodextrin <=> Maltose. Maltodextrin + H2O <=> Maltose (R11262, EC 3.2.1.1). Catalysed by maltose alpha-D-glucosyltransferase / alpha-amylase: BGL_2c08240.
* Maltose <=> alpha,alpha-Trehalose (R01557, EC 5.4.99.16). Catalysed by maltose alpha-D-glucosyltransferase / alpha-amylase: BGL_2c08240.
* Maltose <=> D-Glucose. Amylose + n D-Glucose <=> n Maltose (R05196, EC 2.4.1.25). Catalysed by 4-alpha-glucanotransferase: malQ.
* 7,8-Dihydrobiopterin <=> Biopterin. 7,8-Dihydrobiopterin + NADP+ <=> Biopterin + NADPH + H+ (R12644, EC 1.5.1.33). Catalysed by pteridine reductase: BGL_2c00750.
* Tetrahydrobiopterin <=> Biopterin. Tetrahydrobiopterin + 2 NADP+ <=> Biopterin + 2 NADPH + 2 H+ (R01812, EC 1.5.1.33). Catalysed by pteridine reductase: BGL_2c00750.
* Tetrahydrobiopterin <=> 4a-Hydroxytetrahydrobiopterin. L-Phenylalanine + Tetrahydrobiopterin + Oxygen <=> L-Tyrosine + 4a-Hydroxytetrahydrobiopterin (R07211, EC 1.14.16.1). Catalysed by phenylalanine-4-hydroxylase: phhA.
* 4a-Hydroxytetrahydrobiopterin <=> Dihydrobiopterin. 4a-Hydroxytetrahydrobiopterin <=> Dihydrobiopterin + H2O (R04734, EC 4.2.1.96). Catalysed by 4a-hydroxytetrahydrobiopterin dehydratase: BGL_1c00490.
* Tetrahydrobiopterin <=> 7,8-Dihydrobiopterin. Tetrahydrobiopterin + NADP+ <=> 7,8-Dihydrobiopterin + NADPH + H+ (R11765, EC 1.5.1.3, 1.5.1.33). Catalysed by dihydrofolate reductase: folA; pteridine reductase: BGL_2c00750.
* L-Ornithine <=> L-Proline. L-Ornithine <=> L-Proline + Ammonia (R00671, EC 4.3.1.12). Catalysed by ornithine cyclodeaminase: arcB (BGL_1c14730).
* O-Acetyl-L-serine <=> S-Sulfo-L-cysteine. O-Acetyl-L-serine + Thiosulfate <=> S-Sulfo-L-cysteine + Acetate (R03132, EC 2.5.1.144). Catalysed by S-sulfo-L-cysteine synthase (O-acetyl-L-serine-dependent): cysM (BGL_1c09230).
* Naringenin <=> Naringenin 7-O-beta-D-glucoside. Naringenin 7-O-beta-D-glucoside + H2O <=> Naringenin + beta-D-Glucose (R13081, EC 3.2.1.21). Catalysed by beta-glucosidase: BGL_2c26310.
* (S)-4-Hydroxymandelonitrile <=> Dhurrin. Dhurrin + H2O <=> (S)-4-Hydroxymandelonitrile + beta-D-Glucose (R10035, EC 3.2.1.21). Catalysed by beta-glucosidase: BGL_2c26310.
* Galactosylceramide <=> Sulfatide. Sulfatide + H2O <=> Galactosylceramide + Sulfate (R04856, EC 3.1.6.1). Catalysed by arylsulfatase: atsA (BGL_2c14430).
* Reduced FMN <=> FMN. Reduced FMN + NADP+ <=> FMN + NADPH + H+ (R05706, EC 1.5.1.38). Catalysed by FMN reductase: ssuE, BGL_2c05700.
* Reduced FMN <=> Dimethylbenzimidazole. Reduced FMN + Oxygen <=> Dimethylbenzimidazole + D-Erythrose 4-phosphate + H2O (R09083, EC 1.13.11.79). Catalysed by 5,6-dimethylbenzimidazole synthase: bluB (BGL_1c06890).
* Reduced FMN <=> Prenylated FMNH2. Dimethylallyl phosphate + Reduced FMN <=> Prenylated FMNH2 + Orthophosphate (R11225, EC 2.5.1.129). Catalysed by flavin prenyltransferase: ubiX.
* Formaldehyde <=> Formate. Formaldehyde + NAD+ + H2O <=> Formate + NADH + H+ (R00604, EC 1.2.1.46). Catalysed by glutathione-independent formaldehyde dehydrogenase: BGL_1c20800, fdhA1 (BGL_2c07610).
* S-(Hydroxymethyl)glutathione <=> S-Formylglutathione. S-(Hydroxymethyl)glutathione + NAD+ <=> S-Formylglutathione + NADH + H+ (R06983, EC 1.1.1.284). Catalysed by S-(hydroxymethyl)glutathione dehydrogenase / alcohol dehydrogenase: BGL_1c31020, BGL_2c12510.
* S-Formylglutathione <=> Formate. S-Formylglutathione + H2O <=> Formate + Glutathione (R00527, EC 3.1.2.12). Catalysed by S-formylglutathione hydrolase: BGL_1c31010.
* Trimethylamine <=> Trimethylamine N-oxide. Trimethylamine + 2 Ferricytochrome c + H2O <=> Trimethylamine N-oxide + 2 Ferrocytochrome c + 2 H+ (R02560, EC 1.7.2.3). Catalysed by trimethylamine-N-oxide reductase (cytochrome c): BGL_1c25050, dmsA (BGL_2c01450).
* D-Galacturonate <=> D-Galactaro-1,5-lactone. D-Galacturonate + NAD+ <=> D-Galactaro-1,5-lactone + NADH + H+ (R10841, EC 1.1.1.203). Catalysed by uronate dehydrogenase: BGL_1c10280.
* D-Galactaro-1,5-lactone <=> D-Galactaro-1,4-lactone (R10846, EC 5.4.1.4). Catalysed by D-galactarolactone isomerase: BGL_1c01060, BGL_2c14960.
* Molybdoenzyme molybdenum cofactor <=> Guanylyl molybdenum cofactor. Molybdoenzyme molybdenum cofactor + GTP <=> Guanylyl molybdenum cofactor + Diphosphate (R11581, EC 2.7.7.77). Catalysed by molybdenum cofactor guanylyltransferase: mobA (BGL_1c09760).
* Molybdoenzyme molybdenum cofactor <=> Cytidylyl molybdenum cofactor. Molybdoenzyme molybdenum cofactor + CTP <=> Cytidylyl molybdenum cofactor + Diphosphate (R11582, EC 2.7.7.76). Catalysed by molybdenum cofactor cytidylyltransferase: BGL_2c08700.
* Sarcosine <=> Betaine. 2 S-Adenosyl-L-methionine + Sarcosine <=> 2 S-Adenosyl-L-homocysteine + Betaine (R10061, EC 2.1.1.157). Catalysed by sarcosine/dimethylglycine N-methyltransferase: BGL_1c12680.
* 5-Oxoproline <=> L-Glutamate. ATP + 5-Oxoproline + 2 H2O <=> ADP + Orthophosphate + L-Glutamate (R00251, EC 3.5.2.9). Catalysed by 5-oxoprolinase (ATP-hydrolysing): BGL_2c27900; 5-oxoprolinase (ATP-hydrolysing) subunit A: BGL_1c35140; 5-oxoprolinase (ATP-hydrolysing) subunit B: BGL_1c35120; 5-oxoprolinase (ATP-hydrolysing) subunit C: BGL_1c35130.
* Propanoate <=> Propanoyl-CoA. ATP + Propanoate + CoA <=> AMP + Diphosphate + Propanoyl-CoA (R00925, EC 6.2.1.1). Catalysed by acetyl-CoA synthetase: BGL_1c13110, BGL_1c27120, BGL_2c08010.
* Propanoate <=> Propanoyl-CoA. Acetyl-CoA + Propanoate <=> Acetate + Propanoyl-CoA (R00928, EC 2.8.3.1). Catalysed by propionate CoA-transferase: BGL_2c01640.
* D-Tagatose 1,6-bisphosphate <=> D-Glyceraldehyde 3-phosphate. D-Tagatose 1,6-bisphosphate <=> Glycerone phosphate + D-Glyceraldehyde 3-phosphate (R01069, EC 4.1.2.40). Catalysed by D-tagatose-1,6-bisphosphate aldolase subunit GatZ/KbaZ: agaZ (BGL_1c30940).
* myo-Inositol 4-phosphate <=> myo-Inositol. myo-Inositol 4-phosphate + H2O <=> myo-Inositol + Orthophosphate (R01186, EC 3.1.3.25). Catalysed by myo-inositol-1(or 4)-monophosphatase: BGL_1c10960, impA.
* 4-Aminobutyraldehyde <=> 4-Aminobutanoate. 4-Aminobutyraldehyde + NADP+ + H2O <=> 4-Aminobutanoate + NADPH + H+ (R01986, EC 1.2.1.3). Catalysed by aldehyde dehydrogenase (NAD+): BGL_1c29390, BGL_2c16200, BGL_2c25890.
* 4-Aminobutyraldehyde <=> 4-Aminobutanoate. 4-Aminobutyraldehyde + NAD+ + H2O <=> 4-Aminobutanoate + NADH + H+ (R02549, EC 1.2.1.3). Catalysed by aldehyde dehydrogenase (NAD+): BGL_1c29390, BGL_2c16200, BGL_2c25890.
* Putrescine <=> 4-Aminobutyraldehyde. Putrescine + 2-Oxoglutarate <=> 4-Aminobutyraldehyde + L-Glutamate (R01155, EC 2.6.1.82). Catalysed by putrescine aminotransferase: patA.
* Putrescine <=> 4-Aminobutyraldehyde. Putrescine + Pyruvate <=> 4-Aminobutyraldehyde + L-Alanine (R08714, EC 2.6.1.113). Catalysed by putrescine---pyruvate transaminase: BGL_1c26720.
* 5-Hydroxy-N-formylkynurenine <=> 5-Hydroxykynurenine. 5-Hydroxy-N-formylkynurenine + H2O <=> 5-Hydroxykynurenine + Formate (R04911, EC 3.5.1.9). Catalysed by arylformamidase: kynB.
* 3,4-Dihydroxymandelaldehyde <=> 3,4-Dihydroxyphenylethyleneglycol. 3,4-Dihydroxyphenylethyleneglycol + NAD+ <=> 3,4-Dihydroxymandelaldehyde + NADH + H+ (R04880, EC 1.1.1.1). Catalysed by S-(hydroxymethyl)glutathione dehydrogenase / alcohol dehydrogenase: BGL_1c31020, BGL_2c12510; alcohol dehydrogenase, propanol-preferring: adh; alcohol dehydrogenase: BGL_2c21120.
* Creatinine <=> Creatine. Creatinine + H2O <=> Creatine (R01884, EC 3.5.2.10). Catalysed by creatinine amidohydrolase: BGL_2c08070.
* Creatinine <=> N-Methylhydantoin. Creatinine + H2O <=> N-Methylhydantoin + Ammonia (R02922, EC 3.5.4.21). Catalysed by cytosine/creatinine deaminase: codA.
* L-Glutamate 5-semialdehyde <=> L-Glutamate. L-Glutamate 5-semialdehyde + NAD+ + H2O <=> L-Glutamate + NADH + H+ (R00245, EC 1.2.1.88). Catalysed by RHH-type transcriptional regulator, proline utilization regulon repressor / proline dehydrogenase / delta 1-pyrroline-5-carboxylate dehydrogenase: putA.
* 3'-Phosphoadenylyl sulfate <=> Adenylyl sulfate. 3'-Phosphoadenylyl sulfate + H2O <=> Adenylyl sulfate + Orthophosphate (R00508, EC 3.1.3.7). Catalysed by 3'(2'), 5'-bisphosphate nucleotidase: cysQ (BGL_2c01350).
* Parapyruvate <=> Pyruvate. Parapyruvate <=> 2 Pyruvate (R00008, EC 4.1.3.17). Catalysed by 4-hydroxy-4-methyl-2-oxoglutarate aldolase: ligK (BGL_2c20980).
* Galactitol <=> D-Tagatose. Galactitol + NAD+ <=> D-Tagatose + NADH + H+ (R02928, EC 1.1.1.16). Catalysed by galactitol 2-dehydrogenase / sorbitol dehydrogenase: BGL_1c30960.
* UDP-L-arabinose <=> UDP-L-arabinofuranose (R09009, EC 5.4.99.9). Catalysed by UDP-galactopyranose mutase: rfbD.
* Arabinan <=> L-Arabinose. Arabinan + H2O <=> Arabinan + L-Arabinose (R01762, EC 3.2.1.55). Catalysed by non-reducing end alpha-L-arabinofuranosidase: BGL_2c11060.
* Lactose <=> alpha-D-Glucose + D-Galactose. Lactose + H2O <=> alpha-D-Glucose + D-Galactose (R01678, EC 3.2.1.23). Catalysed by beta-galactosidase: BGL_1c01150.
* sn-Glycerol 3-phosphate <=> Glycerone phosphate. sn-Glycerol 3-phosphate + NAD+ <=> Glycerone phosphate + NADH + H+ (R00842, EC 1.1.1.94). Catalysed by glycerol-3-phosphate dehydrogenase (NAD(P)+): BGL_1c33510.
* sn-Glycerol 3-phosphate <=> Glycerone phosphate. sn-Glycerol 3-phosphate + NADP+ <=> Glycerone phosphate + NADPH + H+ (R00844, EC 1.1.1.94). Catalysed by glycerol-3-phosphate dehydrogenase (NAD(P)+): BGL_1c33510.
* sn-Glycerol 3-phosphate <=> Glycerol. ATP + Glycerol <=> ADP + sn-Glycerol 3-phosphate (R00847, EC 2.7.1.30). Catalysed by glycerol kinase: glpK (BGL_1c32050).
* sn-Glycerol 3-phosphate <=> Glycerone phosphate. sn-Glycerol 3-phosphate + FAD <=> Glycerone phosphate + FADH2 (R00848, EC 1.1.5.3). Catalysed by glycerol-3-phosphate dehydrogenase: glpD (BGL_1c32040).
* sn-Glycerol 3-phosphate <=> 1-Acyl-sn-glycerol 3-phosphate. Acyl phosphate + sn-Glycerol 3-phosphate <=> 1-Acyl-sn-glycerol 3-phosphate + Orthophosphate (R12241, EC 2.3.1.275). Catalysed by acyl phosphate:glycerol-3-phosphate acyltransferase: BGL_1c30630.
* 1,2-Diacyl-sn-glycerol <=> Phosphatidate. ATP + 1,2-Diacyl-sn-glycerol <=> ADP + Phosphatidate (R02240, EC 2.7.1.107). Catalysed by diacylglycerol kinase (ATP): BGL_1c27960.
* N-Acetyl-D-glucosamine 6-phosphate <=> D-Glucosamine 6-phosphate. N-Acetyl-D-glucosamine 6-phosphate + H2O <=> D-Glucosamine 6-phosphate + Acetate (R02059, EC 3.5.1.25). Catalysed by N-acetylglucosamine-6-phosphate deacetylase: nagA (BGL_1c33230).
* 1-Aminocyclopropane-1-carboxylate <=> 2-Oxobutanoate. 1-Aminocyclopropane-1-carboxylate + H2O <=> 2-Oxobutanoate + Ammonia (R00997, EC 3.5.99.7). Catalysed by 1-aminocyclopropane-1-carboxylate deaminase: BGL_2c11370.
* Pectate <=> D-Galacturonate. Pectate + H2O <=> D-Galacturonate + Pectate (R01982, EC 3.2.1.15). Catalysed by polygalacturonase: BGL_2c21110.
* 5-Dehydro-4-deoxy-D-glucuronate <=> (4S)-4,6-Dihydroxy-2,5-dioxohexanoate (R04383, EC 5.3.1.17). Catalysed by 4-deoxy-L-threo-5-hexosulose-uronate ketol-isomerase: kduI (BGL_1c25490).
* 4-Deoxy-L-threo-hex-4-enopyranuronate <=> 5-Dehydro-4-deoxy-D-glucuronate (R13196, EC 4.2.99.25). Catalysed by unsaturated pyranuronate lyase: BGL_2c02540.
* Ethanolamine <=> Acetaldehyde. Ethanolamine <=> Acetaldehyde + Ammonia (R00749, EC 4.3.1.7). Catalysed by ethanolamine ammonia-lyase large subunit: eutB (BGL_1c00870); ethanolamine ammonia-lyase small subunit: eutC (BGL_1c00880).
* CDP-diacylglycerol <=> Phosphatidylglycerophosphate. CDP-diacylglycerol + sn-Glycerol 3-phosphate <=> CMP + Phosphatidylglycerophosphate (R01801, EC 2.7.8.5). Catalysed by CDP-diacylglycerol---glycerol-3-phosphate 3-phosphatidyltransferase: pgsA (BGL_1c10110).
* Phosphatidylglycerophosphate <=> Phosphatidylglycerol. Phosphatidylglycerophosphate + H2O <=> Phosphatidylglycerol + Orthophosphate (R02029, EC 3.1.3.27). Catalysed by phosphatidylglycerophosphatase A: pgpA (BGL_1c05120).
* Cardiolipin <=> Phosphatidylglycerol. 2 Phosphatidylglycerol <=> Cardiolipin + Glycerol (R07390, EC 2.7.8.-). Catalysed by cardiolipin synthase A/B: BGL_1c24750, ybhO (BGL_1c32370).
* Cardiolipin <=> Phosphatidylglycerol. Phosphatidylglycerol + Phosphatidylethanolamine <=> Cardiolipin + Ethanolamine (R11062, EC 2.7.8.-). Catalysed by cardiolipin synthase C: BGL_1c19760, BGL_2c22790.
* D-Glucose 6-phosphate <=> D-Glucose. ATP + D-Glucose <=> ADP + D-Glucose 6-phosphate (R00299, EC 2.7.1.2). Catalysed by glucokinase: glk.
* D-Glucose 6-phosphate <=> D-Fructose 6-phosphate (R00771, EC 5.3.1.9). Catalysed by glucose-6-phosphate isomerase: BGL_1c23360.
* D-Ornithine <=> 5-Amino-2-oxopentanoic acid. D-Ornithine + 2-Oxo acid <=> 5-Amino-2-oxopentanoic acid + D-Amino acid (R02459, EC 2.6.1.21). Catalysed by D-alanine transaminase: dat.
* Lactosylceramide <=> Glucosylceramide. Lactosylceramide + H2O <=> Glucosylceramide + D-Galactose (R03355, EC 3.2.1.23). Catalysed by beta-galactosidase: BGL_1c01150.
* Glutathione <=> Cys-Gly. Glutathione + H2O <=> Cys-Gly + L-Glutamate (R00494, EC 3.4.19.13). Catalysed by gamma-glutamyltranspeptidase / glutathione hydrolase: BGL_1c32000, ggt (BGL_1c33770), BGL_2c06340, ggt (BGL_2c08820).
* Cys-Gly <=> Glycine + L-Cysteine. Cys-Gly + H2O <=> L-Cysteine + Glycine (R00899, EC 3.4.11.1, 3.4.11.2). Catalysed by leucyl aminopeptidase: BGL_1c29840; aminopeptidase N: pepN (BGL_1c08780), BGL_1c19940.
* Glutathione <=> (5-L-Glutamyl)-L-amino acid. Glutathione + L-Amino acid <=> Cys-Gly + (5-L-Glutamyl)-L-amino acid (R01262, EC 2.3.2.2). Catalysed by gamma-glutamyltranspeptidase / glutathione hydrolase: BGL_1c32000, ggt, BGL_2c06340.
* Glutathione <=> R-S-Glutathione. RX + Glutathione <=> Halide + R-S-Glutathione (R03522, EC 2.5.1.18). Catalysed by glutathione S-transferase: BGL_1c04140, BGL_1c06600, BGL_1c15880, BGL_1c21910, BGL_1c27490, BGL_1c35070, BGL_2c00310, BGL_2c02710, BGL_2c06500, BGL_2c09200, BGL_2c12910, BGL_2c21790, BGL_2c26360.
* R-S-Glutathione <=> R-S-Cysteinylglycine. R-S-Glutathione + H2O <=> R-S-Cysteinylglycine + L-Glutamate (R03916, EC 2.3.2.2). Catalysed by gamma-glutamyltranspeptidase / glutathione hydrolase: BGL_1c32000, ggt, BGL_2c06340.
* R-S-Cysteinylglycine <=> S-Substituted L-cysteine. R-S-Cysteinylglycine + H2O <=> S-Substituted L-cysteine + Glycine (R04951, EC 3.4.11.1, 3.4.11.2). Catalysed by leucyl aminopeptidase: BGL_1c29840; aminopeptidase N: pepN, BGL_1c19940.
* Glutathione disulfide <=> Glutathione. 2 Glutathione + NADP+ <=> Glutathione disulfide + NADPH + H+ (R00115, EC 1.8.1.7). Catalysed by glutathione reductase (NADPH): BGL_1c34820.
* Glutathione <=> 5-Oxoproline + Cys-Gly. Glutathione <=> Cys-Gly + 5-Oxoproline (R11861, EC 4.3.2.7). Catalysed by glutathione-specific gamma-glutamylcyclotransferase: chaC (BGL_1c32120).
* Glutathione disulfide <=> Glutathione. Hydrogen peroxide + 2 Glutathione <=> Glutathione disulfide + 2 H2O (R00274, EC 1.11.1.9). Catalysed by glutathione peroxidase: BGL_1c24760.
* Glutathione disulfide <=> Glutathione. 2 Glutathione + ROOH <=> Glutathione disulfide + H2O + ROH (R12578, EC 1.11.1.27). Catalysed by glutaredoxin/glutathione-dependent peroxiredoxin: BGL_1c04550.
* L-Fuculose 1-phosphate <=> Glycerone phosphate. L-Fuculose 1-phosphate <=> Glycerone phosphate + (S)-Lactaldehyde (R02262, EC 4.1.2.17). Catalysed by L-fuculose-phosphate aldolase: BGL_1c24160.
* L-Fucose <=> L-Fucono-1,5-lactone. L-Fucose + NAD+ <=> L-Fucono-1,5-lactone + NADH + H+ (R08926, EC 1.1.1.122). Catalysed by D-threo-aldose 1-dehydrogenase: BGL_2c24740.
* L-Fucono-1,5-lactone <=> L-Fuconate. L-Fucono-1,5-lactone + H2O <=> L-Fuconate (R10689, EC 3.1.1.120). Catalysed by L-fucono-1,5-lactonase: BGL_1c19930.
* Nitroalkane <=> Nitrite. Ethylnitronate + Oxygen + Reduced FMN <=> Acetaldehyde + Nitrite + FMN + H2O (R00025, EC 1.13.12.16). Catalysed by nitronate monooxygenase: BGL_1c01800, BGL_1c16490, BGL_1c21660, BGL_1c34430.
* Peptide <=> L-Proline. Peptide + H2O <=> L-Proline + Peptide (R00135, EC 3.4.11.5). Catalysed by proline iminopeptidase: BGL_2c11700.
* Pyridoxal <=> Pyridoxal phosphate. Pyridoxal phosphate + H2O <=> Pyridoxal + Orthophosphate (R00173, EC 3.1.3.74). Catalysed by sugar-phosphatase / pyridoxal phosphatase: BGL_1c01510.
* (R)-Malate <=> Pyruvate. (R)-Malate + NAD+ <=> Pyruvate + CO2 + NADH + H+ (R00215, EC 1.1.1.83). Catalysed by tartrate dehydrogenase/decarboxylase / D-malate dehydrogenase: dmlA (BGL_2c00140), ttuC (BGL_2c28860).
* 4-Carboxy-4-hydroxy-2-oxoadipate <=> Oxaloacetate. 4-Carboxy-4-hydroxy-2-oxoadipate <=> Oxaloacetate + Pyruvate (R00350, EC 4.1.3.17). Catalysed by 4-hydroxy-4-methyl-2-oxoglutarate aldolase: ligK.
* 4-Hydroxy-2-oxoglutarate <=> Glyoxylate. 4-Hydroxy-2-oxoglutarate <=> Pyruvate + Glyoxylate (R00470, EC 4.1.3.42). Catalysed by 2-dehydro-3-deoxyphosphogluconate aldolase / (4S)-4-hydroxy-2-oxoglutarate aldolase: kdsA1.
* L-Asparagine <=> L-Aspartate. L-Asparagine + H2O <=> L-Aspartate + Ammonia (R00485, EC 3.5.1.1, 3.5.1.38). Catalysed by L-asparaginase: ansB2 (BGL_1c23050), BGL_2c24220; glutamin-(asparagin-)ase: ansB1.
* Formamide <=> Ammonia. Formamide + H2O <=> Formate + Ammonia (R00524, EC 3.5.1.49). Catalysed by formamidase: fmdA (BGL_1c25530).
* Nitrile <=> Ammonia. Nitrile + 2 H2O <=> Carboxylate + Ammonia (R00540, EC 3.5.5.1). Catalysed by nitrilase: BGL_1c01330, BGL_2c03350, nitA1, nitA2.
* L-Asparagine <=> L-Aspartate. ATP + L-Aspartate + L-Glutamine + H2O <=> AMP + Diphosphate + L-Asparagine + L-Glutamate (R00578, EC 6.3.5.4). Catalysed by asparagine synthase (glutamine-hydrolysing): asnB (BGL_1c18970), BGL_2c00900, asnB (BGL_2c22600).
* ITP <=> IMP. ITP + H2O <=> IMP + Diphosphate (R00720, EC 3.6.1.66). Catalysed by XTP/dITP diphosphohydrolase: rdgB.
* ITP <=> IDP. ATP + IDP <=> ADP + ITP (R00722, EC 2.7.4.6). Catalysed by nucleoside-diphosphate kinase: ndk.
* Ethanol <=> Acetaldehyde. Ethanol + NADP+ <=> Acetaldehyde + NADPH + H+ (R00746, EC 1.1.1.2). Catalysed by alcohol dehydrogenase (NADP+): BGL_1c35750.
* Ethanol <=> Acetaldehyde. Ethanol + NAD+ <=> Acetaldehyde + NADH + H+ (R00754, EC 1.1.1.1). Catalysed by S-(hydroxymethyl)glutathione dehydrogenase / alcohol dehydrogenase: BGL_1c31020, BGL_2c12510; alcohol dehydrogenase, propanol-preferring: adh; alcohol dehydrogenase: BGL_2c21120.
* Mannitol <=> D-Fructose. Mannitol + NAD+ <=> D-Fructose + NADH + H+ (R00868, EC 1.1.1.11). Catalysed by D-arabinitol 4-dehydrogenase: dalD (BGL_1c30860).
* D-Sorbitol <=> D-Fructose. D-Sorbitol + NAD+ <=> D-Fructose + NADH + H+ (R00875, EC 1.1.1.-). Catalysed by galactitol 2-dehydrogenase / sorbitol dehydrogenase: BGL_1c30960.
* D-Ribose <=> D-Ribose 5-phosphate. ATP + D-Ribose <=> ADP + D-Ribose 5-phosphate (R01051, EC 2.7.1.15). Catalysed by ribokinase: BGL_1c18230.
* ADP-ribose <=> D-Ribose 5-phosphate. ADP-ribose + H2O <=> AMP + D-Ribose 5-phosphate (R01054, EC 3.6.1.13, 3.6.1.-). Catalysed by ADP-ribose diphosphatase: nudF2 (BGL_1c27590).
* Butanal <=> Butanoyl-CoA. Butanal + CoA + NAD+ <=> Butanoyl-CoA + NADH + H+ (R01172, EC 1.2.1.10). Catalysed by acetaldehyde dehydrogenase: BGL_2c02520.
* O-Acetyl-L-homoserine <=> L-Homocysteine. O-Acetyl-L-homoserine + Hydrogen sulfide <=> L-Homocysteine + Acetate (R01287, EC 2.5.1.49). Catalysed by O-acetylhomoserine (thiol)-lyase: BGL_2c20330.
* 5-Methylcytosine <=> Thymine. 5-Methylcytosine + H2O <=> Thymine + Ammonia (R01411, EC 3.5.4.1). Catalysed by cytosine/creatinine deaminase: codA.
* D-Xylose <=> D-Xylonolactone. D-Xylose + NAD+ <=> D-Xylonolactone + NADH + H+ (R01429, EC 1.1.1.175). Catalysed by D-xylose 1-dehydrogenase: BGL_1c05080, BGL_1c15150.
* D-Xylonolactone <=> D-Xylonate. D-Xylonolactone + H2O <=> D-Xylonate (R02427, EC 3.1.1.110). Catalysed by xylono-1,5-lactonase: BGL_1c15160.
* D-Xylonate <=> 2-Dehydro-3-deoxy-D-xylonate. D-Xylonate <=> 2-Dehydro-3-deoxy-D-xylonate + H2O (R02429, EC 4.2.1.82). Catalysed by xylonate dehydratase: ilvD1 (BGL_2c08500).
* Cob(I)alamin <=> Cobamide coenzyme. ATP + Cob(I)alamin <=> Triphosphate + Cobamide coenzyme (R01492, EC 2.5.1.17). Catalysed by cob(I)alamin adenosyltransferase: cobO1; cob(I)alamin adenosyltransferase: cobO2.
* Deoxycytidine <=> dCMP. dCMP + H2O <=> Deoxycytidine + Orthophosphate (R01664, EC 3.1.3.5). Catalysed by 5'/3'-nucleotidase: surE.
* Pyridoxal <=> Pyridoxine. Pyridoxine + NADP+ <=> Pyridoxal + NADPH + H+ (R01708, EC 1.1.1.65). Catalysed by pyridoxine 4-dehydrogenase: BGL_2c03800, BGL_2c06230.
* Pyridoxal <=> Pyridoxamine. Pyridoxamine + H2O + Oxygen <=> Pyridoxal + Ammonia + Hydrogen peroxide (R01710, EC 1.4.3.5). Catalysed by pyridoxamine 5'-phosphate oxidase: pdxH, BGL_2c02070.
* Pyridoxal <=> Pyridoxine. Pyridoxine + Oxygen <=> Pyridoxal + Hydrogen peroxide (R01711, EC 1.4.3.5). Catalysed by pyridoxamine 5'-phosphate oxidase: pdxH, BGL_2c02070.
* (R)-S-Lactoylglutathione <=> (R)-Lactate. (R)-S-Lactoylglutathione + H2O <=> Glutathione + (R)-Lactate (R01736, EC 3.1.2.6). Catalysed by hydroxyacylglutathione hydrolase: BGL_1c01880, BGL_1c12230.
* 2-Keto-D-gluconic acid <=> D-Gluconic acid. D-Gluconic acid + NADP+ <=> 2-Keto-D-gluconic acid + NADPH + H+ (R01739, EC 1.1.1.215). Catalysed by glyoxylate/hydroxypyruvate/2-ketogluconate reductase: BGL_1c09710, ghrB.
* 2-Keto-D-gluconic acid <=> D-Gluconic acid. D-Gluconic acid + FAD <=> 2-Keto-D-gluconic acid + FADH2 (R01741, EC 1.1.99.3). Catalysed by gluconate 2-dehydrogenase alpha chain: BGL_1c20650, BGL_2c09140; gluconate 2-dehydrogenase gamma chain: BGL_1c20660, BGL_2c09130; gluconate 2-dehydrogenase (acceptor) , cytochrome c subunit: BGL_2c03700, BGL_2c09150.
* O-Acetyl-L-homoserine <=> L-Homoserine. Acetyl-CoA + L-Homoserine <=> CoA + O-Acetyl-L-homoserine (R01776, EC 2.3.1.31). Catalysed by homoserine O-acetyltransferase/O-succinyltransferase: BGL_1c35700, BGL_2c15140; homoserine O-succinyltransferase/O-acetyltransferase: metA.
* Quinate <=> 3-Dehydroquinate. Quinate + NAD+ <=> 3-Dehydroquinate + NADH + H+ (R01872, EC 1.1.1.24). Catalysed by quinate/shikimate dehydrogenase (NAD+): aroE2.
* D-Glucosamine <=> D-Glucosamine 6-phosphate. ATP + D-Glucosamine <=> ADP + D-Glucosamine 6-phosphate (R01961, EC 2.7.1.8). Catalysed by glucosamine kinase: BGL_1c01500.
